Organism: Homo sapiens
Category: Metabolic

Description:
A triglyceride (TG, triacylglycerol, TAG, or triacylglyceride) is an ester derived from glycerol and three fatty acids. Triglycerides are the main constituents of body fat in humans and other animals, as well as vegetable fat. They are also present in the blood to enable the bidirectional transference of adipose fat and blood glucose from the liver, and are a major component of human skin oils. (Wikipedia) De novo biosynthesis of triglycerides is also known as the phosphatidic acid pathway, and it is mainly associated with the liver and adipose tissue. All membrane-localized enzymes are coloured dark green in the image. First, dihydroxyacetone phosphate (or glycerone phosphate) from glycolysis is used by the cytosolic enzyme glycerol-3-phosphate dehydrogenase [NAD(+)] to synthesize sn-glycerol 3-phosphate. Second, the mitochondrial outer membrane enzyme glycerol-3-phosphate acyltransferase esterifies an acyl-group to the sn-1 position of sn-glycerol 3-phosphate to form 1-acyl-sn-glycerol 3-phosphate (lysophosphatidic acid or LPA). The next three steps are localized to the endoplasmic reticulum membrane. The enzyme 1-acyl-sn-glycerol-3-phosphate acyltransferase converts LPA into phosphatidic acid (1,2-diacyl-sn-glycerol 3-phosphate) by esterifying an acyl-group to the sn-2 position of the glycerol backbone. Next, magnesium-dependent phosphatidate phosphatase catalyzes the conversion of phosphatidic acid into diacylglycerol. Last, the enzyme diacylglycerol O-acyltransferase synthesizes triacylglycerol from diacylglycerol and a fatty acyl-CoA.

Steps:
1. NADH + Dihydroxyacetone phosphate + Hydrogen Ion => NAD + Glycerol 3-phosphate; catalysed by Glycerol-3-phosphate dehydrogenase [NAD(+)], cytoplasmic (GPD1)
2. Nonadecanoyl-CoA + Glycerol 3-phosphate => Coenzyme A + LPA(19:0/0:0); catalysed by Glycerol-3-phosphate acyltransferase 1, mitochondrial (GPAM)
3. Docosanoyl-CoA + LPA(19:0/0:0) => Coenzyme A + PA(19:0/22:0); catalysed by 1-acyl-sn-glycerol-3-phosphate acyltransferase alpha (AGPAT1)
4. PA(19:0/22:0) + Water => Phosphate + DG(19:0/22:0/0:0); catalysed by Phosphatidate phosphatase LPIN1 (LPIN1)
5. Anteisoheneicosanoyl-CoA + DG(19:0/22:0/0:0) => Coenzyme A + TG(19:0/22:0/a-21:0); catalysed by Diacylglycerol O-acyltransferase 1 (DGAT1)

Linked pathways:
Glycolysis via Dihydroxyacetone phosphate

Proteins:
Glycerol-3-phosphate acyltransferase 1, mitochondrial (GPAM, Q9HCL2); Glycerol-3-phosphate dehydrogenase [NAD(+)], cytoplasmic (GPD1, P21695); 1-acyl-sn-glycerol-3-phosphate acyltransferase alpha (AGPAT1, Q99943); Diacylglycerol O-acyltransferase 1 (DGAT1, O75907); Phosphatidate phosphatase LPIN1 (LPIN1, Q14693)

Metabolites:
Anteisoheneicosanoyl-CoA; Coenzyme A; DG(19:0/22:0/0:0); Dihydroxyacetone phosphate; Docosanoyl-CoA; Glycerol 3-phosphate; Hydrogen Ion; LPA(19:0/0:0); NAD; NADH; Nonadecanoyl-CoA; PA(19:0/22:0); Phosphate; TG(19:0/22:0/a-21:0); Water

References:
PMID 18238778, PMID 21873652, PMID 16214399, PMID 8944226, PMID 24549054, PMID 7772607, PMID 14702039, PMID 17974005

Pathway: De Novo Triacylglycerol Biosynthesis TG(19:0/22:0/a-21:0) (SMP0033433, PW034335)